One subsystem of Path2Models BMID000000141358, a genome-scale metabolic model of Corynebacterium diphtheriae (strain HC03): 7 reactions and 5 genes.
The model assigns no subsystems; reactions are grouped by the KEGG pathway of their KEGG reaction, so a group may be only a fragment of its pathway. Arrows are two-way because the pipeline did not curate directions.

reaction | equation | compartment | EC | gene rule | PMID
(S)-Hydroxyhexanoyl-CoA hydro-lyase | H2O + trans-hex-2-enoyl-CoA <-> (S)-3-hydroxyhexanoyl-CoA | intracellular | 4.2.1.-, 4.2.1.17, 4.2.1.74 | CDHC03_0712 | -
(S)-Hydroxyoctanoyl-CoA hydro-lyase | H2O + trans-oct-2-enoyl-CoA <-> (S)-3-hydroxyoctanoyl-CoA | intracellular | 4.2.1.17, 4.2.1.74 | CDHC03_0712 | -
(S)-Hydroxydecanoyl-CoA hydro-lyase | H2O + trans-dec-2-enoyl-CoA <-> (S)-3-hydroxydecanoyl-CoA | intracellular | 4.2.1.17, 4.2.1.74 | CDHC03_0712 | -
(S)-3-Hydroxydodecanoyl-CoA hydro-lyase | H2O + trans-dodec-2-enoyl-CoA(4-) <-> (S)-3-hydroxylauroyl-CoA | intracellular | 4.2.1.17, 4.2.1.74 | CDHC03_0712 | -
(S)-3-Hydroxytetradecanoyl-CoA hydro-lyase | H2O + trans-tetradec-2-enoyl-CoA <-> (S)-3-hydroxytetradecanoyl-CoA | intracellular | 4.2.1.17, 4.2.1.74 | CDHC03_0712 | -
(S)-3-Hydroxyhexadecanoyl-CoA hydro-lyase | H2O + (E)-hexadec-2-enoyl-CoA <-> (S)-3-hydroxypalmitoyl-CoA | intracellular | 4.2.1.17, 4.2.1.74 | CDHC03_0712 | -
Palmitoyl-CoA hydrolase | H2O + palmitoyl-CoA <-> H(+) + palmitate + CoA | intracellular | 3.1.2.2, 3.1.2.22 | CDHC03_1285 or CDHC03_0315 or CDHC03_0316 or CDHC03_1623 | -

Subsystem: Fatty acid elongation